RA11 (SystemsBioinformatics/pub-data): pyruvate fermentation to butanoate
Organism: Pseudomonas putida KT2440
4 reactions and 6 genes.

1. (S)-3-hydroxybutyryl-CoA dehydrogenase;hydroxybutyryl-coA dehydrogenase;(S)-3-hydroxybutanoyl-CoA dehydrogeanse (RXN-11662), EC 1.1.1.35
   NAD+ + (S)-3-hydroxybutanoyl-CoA ⇌ acetoacetyl-CoA + NADH + H+  (system)
   Genes: PP_3755

2. acetyl-CoA acetyltransferase;acetyl-CoA C-acetyltransferase;acetoacetyl-CoA beta-ketothiolase;acetoacetyl-CoA thiolase (ACETYL-COA-ACETYLTRANSFER-RXN), EC 2.3.1.9
   2 acetyl-CoA ⇌ acetoacetyl-CoA + CoA  (system)
   Genes: PP_2215 or PP_3754 or PP_4636

3. (S)-3-hydroxybutanoyl-CoA hydro-lyase (crotonoyl-CoA-forming);3-hydroxybutyryl-CoA dehydratase;crotonase;(S)-3-hydroxybutanoyl-CoA hydratase;crotonyl-CoA hydratase (RXN-11667), EC 4.2.1.150
   (S)-3-hydroxybutanoyl-CoA ⇌ crotonyl-CoA + H2O  (system)
   Genes: PP_3732

4. butyryl-CoA dehydrogenase;butanoyl-CoA dehydrogenase (BUTYRYL-COA-DEHYDROGENASE-RXN), EC 1.3.8.1
   crotonyl-CoA + ETF-Reduced → butanoyl-CoA + ETF-Oxidized + H+  (system)
   Genes: PP_3725
   Evidence: PMID 13130521, 13319294, 13130522, 7601336

Genes: PP_3755, PP_2215, PP_3754, PP_4636, PP_3732, PP_3725